Methylglyoxal Metabolism in Staphylococcus saprophyticus 772 SSAP
Subsystem of EMBL GEMs Staphylococcus saprophyticus 772 SSAP, a genome-scale metabolic model of Staphylococcus saprophyticus 772 SSAP. It holds 3 reactions and 5 genes.
The model file names no subsystems; reactions are grouped by the subsystem or pathway that their identifiers have in BiGG, VMH, KEGG or MetaCyc, so a group may be only a fragment of its pathway.

1. Hydroxyacylglutathione hydrolase (GLYOX), EC 3.1.2.6
   H2O + (R)-S-Lactoylglutathione → Reduced glutathione + H+ + D-Lactate  (cytosol)
   Genes: WP_048793592.1

2. Methylglyoxal synthase (MGSA), EC 4.2.3.3
   Dihydroxyacetone phosphate → Methylglyoxal + Phosphate  (cytosol)
   Genes: WP_048792560.1 (can also be spontaneous)

3. Aldose reductase (methylglyoxal) (ALR2), EC 1.1.1.-
   H+ + Methylglyoxal + Nicotinamide adenine dinucleotide phosphate - reduced → Acetol + Nicotinamide adenine dinucleotide phosphate  (cytosol)
   Genes: WP_048792528.1 or WP_048792541.1 or WP_048793417.1